glycine betaine degradation I in an organism or community that the file does not name
Subsystem of Fischerella-sp-NIES-3754 (paromita98/RECONSTRUCTION-OF-GENOME-SCALE-METABOLIC-MODEL), a genome-scale metabolic model of an organism or community that the file does not name. It holds 5 reactions and 1 gene.

1. L-serine ammonia-lyase, EC 4.3.1.19, 4.2.1.16
   L-Serine -> Pyruvate + NH3  (cytosol)

2. L-Serine hydro-lyase (deaminating), EC 4.3.1.17, 4.2.1.13
   L-Serine <-> H2O + Dehydroalanine  (cytosol)

3. 2-Aminoacrylate aminohydrolase, EC 4.3.1.17, 4.2.1.13
   H2O + Dehydroalanine -> Pyruvate + NH3  (cytosol)

4. 5,10-Methylenetetrahydrofolate:glycine hydroxymethyltransferase, EC 2.1.2.1
   H2O + Glycine + 5-10-Methylenetetrahydrofolate <-> L-Serine + Tetrahydrofolate  (cytosol)
   Genes: NZ_AP017305_1_3370246_3371526

5. 5,10-methylenetetrahydromethanopterin:glycine hydroxymethyltransferase, EC 2.1.2.1
   L-Serine + H4MPT -> H2O + Glycine + 5,10-Methylenetetrahydromethanopterin  (cytosol)
   Genes: NZ_AP017305_1_3370246_3371526 Closed in the default model.